iANid1221 (ZenglerLab/AspergillusGEM): Terpenoid Metabolism
Organism: an organism or community that the file does not name
3 reactions and 1 gene.

reaction | equation | compartment | EC | gene rule | PMID
trans,trans,cis-geranylgeranyl diphosphate synthase | Farnesyl diphosphate + Isopentenyl diphosphate → Diphosphate + trans,trans,cis-Geranylgeranyl diphosphate | _c | - | ANIA_02650 | -
dehydrodolichol diphosphate synthase | 7 Isopentenyl diphosphate + trans,trans,cis-Geranylgeranyl diphosphate → 7 Diphosphate + Dehydrodolichol diphosphate | _c | - | ANIA_02650 | -
dehydrodolichol diphosphate saturase | H+ + Nicotinamide adenine dinucleotide - reduced + Dehydrodolichol diphosphate → Nicotinamide adenine dinucleotide + Dolichyl diphosphate | _c | - | ANIA_02650 | -